A KEGG organism pathway
Organism: Poeciliopsis prolifica (blackstripe livebearer) (Eukaryotes > Animals > Fishes > other Teleostei) (part 2 of 13)
Genes are placed on KEGG's reference pathway by orthology. The organism may not use every step.

Reaction sequence 5:
Step 9: (GlcNAc)2 (Man)6 (PP-Dol)1 <=> (GlcNAc)2 (Man)7 (PP-Dol)1. Dolichyl phosphate D-mannose + G10595 <=> Dolichyl phosphate + G10596 (R06259, EC 2.4.1.259). Catalysed by alpha-1,2-mannosyltransferase: alg9 (129368693).
Step 10: (GlcNAc)2 (Man)7 (PP-Dol)1 <=> (GlcNAc)2 (Man)8 (PP-Dol)1. Dolichyl phosphate D-mannose + G10596 <=> Dolichyl phosphate + G10597 (R06260, EC 2.4.1.260). Catalysed by alpha-1,6-mannosyltransferase: alg12 (129376166).
Step 11: (GlcNAc)2 (Man)8 (PP-Dol)1 <=> (GlcNAc)2 (Man)9 (PP-Dol)1. Dolichyl phosphate D-mannose + G10597 <=> Dolichyl phosphate + G00007 (R06261, EC 2.4.1.261). Catalysed by alpha-1,2-mannosyltransferase: alg9.
Step 12: From the substrate of step 1: Dolichyl phosphate <=> Dolichyl beta-D-glucosyl phosphate. UDP-glucose + Dolichyl phosphate <=> UDP + Dolichyl beta-D-glucosyl phosphate (R01005, EC 2.4.1.117). Catalysed by dolichyl-phosphate beta-glucosyltransferase: alg5 (129373442).
Step 13: Dolichyl beta-D-glucosyl phosphate + (GlcNAc)2 (Man)9 (PP-Dol)1 <=> (Glc)1 (GlcNAc)2 (Man)9 (PP-Dol)1. Dolichyl D-glucosyl phosphate + G00007 <=> Dolichyl phosphate + G10598 (R06262, EC 2.4.1.267). Catalysed by alpha-1,3-glucosyltransferase: alg6 (129377893).
Step 14: (Glc)1 (GlcNAc)2 (Man)9 (PP-Dol)1 <=> (Glc)2 (GlcNAc)2 (Man)9 (PP-Dol)1. Dolichyl D-glucosyl phosphate + G10598 <=> Dolichyl phosphate + G10599 (R06263, EC 2.4.1.265). Catalysed by alpha-1,3-glucosyltransferase: alg8 (129370639).
Step 15: (Glc)2 (GlcNAc)2 (Man)9 (PP-Dol)1 <=> (Glc)3 (GlcNAc)2 (Man)9 (PP-Dol)1. Dolichyl D-glucosyl phosphate + G10599 <=> Dolichyl phosphate + G00008 (R06264, EC 2.4.1.256). Catalysed by alpha-1,2-glucosyltransferase: alg10 (129376224).

Reaction sequence 6:
Step 1: Acetyl-CoA + Oxaloacetate <=> Citrate. Citrate + CoA <=> Acetyl-CoA + H2O + Oxaloacetate (R00351, EC 2.3.3.1). Catalysed by citrate synthase: cs (129370370).
Step 2: Citrate <=> Isocitrate. Citrate <=> cis-Aconitate + H2O (R01325, EC 4.2.1.3). Catalysed by aconitate hydratase: 129363804, aco1 (129376802), aco2 (129377586). Then: Isocitrate <=> cis-Aconitate + H2O (R01900, EC 4.2.1.3). Catalysed by aconitate hydratase: 129363804, aco1, aco2. Alternatively: Citrate <=> Isocitrate (R01324, EC 4.2.1.3). Catalysed by aconitate hydratase: 129363804, aco1, aco2.
Step 3: Isocitrate <=> 2-Oxoglutarate. Isocitrate + NADP+ <=> Oxalosuccinate + NADPH + H+ (R01899, EC 1.1.1.42). Catalysed by isocitrate dehydrogenase: idh2 (129358306), 129369601, idh1 (129379161). Then: Oxalosuccinate <=> 2-Oxoglutarate + CO2 (R00268, EC 1.1.1.42). Catalysed by isocitrate dehydrogenase: idh2, 129369601, idh1. Alternatively: Isocitrate + NADP+ <=> 2-Oxoglutarate + CO2 + NADPH + H+ (R00267, EC 1.1.1.42). Catalysed by isocitrate dehydrogenase: idh2, 129369601, idh1. Alternatively: Isocitrate + NAD+ <=> 2-Oxoglutarate + CO2 + NADH + H+ (R00709, EC 1.1.1.41). Catalysed by isocitrate dehydrogenase (NAD+): 129352136, idh3b (129353547), idh3a (129365557), idh3g (129372528).
Step 4: 2-Oxoglutarate + Enzyme N6-(lipoyl)lysine => [Dihydrolipoyllysine-residue succinyltransferase] S-succinyldihydrolipoyllysine. 2-Oxoglutarate + Thiamin diphosphate <=> 3-Carboxy-1-hydroxypropyl-ThPP + CO2 (R00621, EC 1.2.4.2). Catalysed by 2-oxoglutarate dehydrogenase E1 component: ogdha (129365690), ogdhb (129379784). Then: 3-Carboxy-1-hydroxypropyl-ThPP + Enzyme N6-(lipoyl)lysine <=> [Dihydrolipoyllysine-residue succinyltransferase] S-succinyldihydrolipoyllysine + Thiamin diphosphate (R03316, EC 1.2.4.2). Catalysed by 2-oxoglutarate dehydrogenase E1 component: ogdha, ogdhb. Alternatively: 2-Oxoglutarate + Enzyme N6-(lipoyl)lysine <=> [Dihydrolipoyllysine-residue succinyltransferase] S-succinyldihydrolipoyllysine + CO2 (R01700, EC 1.2.4.2). Catalysed by 2-oxoglutarate dehydrogenase E1 component: ogdha, ogdhb.
Step 5: [Dihydrolipoyllysine-residue succinyltransferase] S-succinyldihydrolipoyllysine => Succinyl-CoA + Enzyme N6-(dihydrolipoyl)lysine. Succinyl-CoA + Enzyme N6-(dihydrolipoyl)lysine <=> CoA + [Dihydrolipoyllysine-residue succinyltransferase] S-succinyldihydrolipoyllysine (R02570, EC 2.3.1.61). Catalysed by 2-oxoglutarate dehydrogenase E2 component (dihydrolipoamide succinyltransferase): 129351169, dlst (129365494).
Step 6: Enzyme N6-(dihydrolipoyl)lysine <=> Enzyme N6-(lipoyl)lysine. Enzyme N6-(dihydrolipoyl)lysine + NAD+ <=> Enzyme N6-(lipoyl)lysine + NADH + H+ (R07618, EC 1.8.1.4). Catalysed by dihydrolipoyl dehydrogenase: dldh (129353400).
Step 7: Succinyl-CoA <=> Succinate. GTP + Succinate + CoA <=> GDP + Orthophosphate + Succinyl-CoA (R00432, EC 6.2.1.4). Catalysed by succinyl-CoA synthetase alpha subunit: suclg1 (129367202); succinyl-CoA synthetase beta subunit: suclg2 (129358354), 129361488, 129379289. Alternatively: ITP + Succinate + CoA <=> IDP + Orthophosphate + Succinyl-CoA (R00727, EC 6.2.1.4). Catalysed by succinyl-CoA synthetase alpha subunit: suclg1; succinyl-CoA synthetase beta subunit: suclg2, 129361488, 129379289.
Step 8: Succinate <=> Fumarate. Quinone + Succinate <=> Hydroquinone + Fumarate (R02164, EC 1.3.5.1). Catalysed by succinate dehydrogenase (ubiquinone) flavoprotein subunit: sdha (129367631); succinate dehydrogenase (ubiquinone) iron-sulfur subunit: sdhb (129356054), 129371876; succinate dehydrogenase (ubiquinone) cytochrome b560 subunit: sdhc (129355681); succinate dehydrogenase (ubiquinone) membrane anchor subunit: 129355710.
Step 9: Fumarate <=> (S)-Malate. (S)-Malate <=> Fumarate + H2O (R01082, EC 4.2.1.2). Catalysed by fumarate hydratase, class II: fh (129378017).
Step 10: (S)-Malate <=> Oxaloacetate. (S)-Malate + NAD+ <=> Oxaloacetate + NADH + H+ (R00342, EC 1.1.1.37). Catalysed by malate dehydrogenase: mdh1ab (129360126); malate dehydrogenase: mdh2 (129367606).

Reaction sequence 7:
Step 1: alpha-D-Glucose <=> alpha-D-Glucose 6-phosphate. ATP + alpha-D-Glucose <=> ADP + alpha-D-Glucose 6-phosphate (R01786, EC 2.7.1.1, 2.7.1.2). Catalysed by hexokinase: hkdc1 (129363995), hk1 (129363996), 129370572, hk2 (129373065); glucokinase: gck (129365946). Alternatively: alpha-D-Glucose + ADP <=> alpha-D-Glucose 6-phosphate + AMP (R09085, EC 2.7.1.147). Catalysed by ADP-dependent glucokinase: adpgk (129360604), adpgk2 (129364093).
Step 2: alpha-D-Glucose 6-phosphate <=> D-Fructose 6-phosphate (R13199, EC 5.3.1.9). Catalysed by glucose-6-phosphate isomerase: gpib (129364364), gpia (129364903).
Step 3: D-Fructose 6-phosphate <=> D-Fructose 1,6-bisphosphate. ATP + D-Fructose 6-phosphate <=> ADP + D-Fructose 1,6-bisphosphate (R00756, EC 2.7.1.11). Catalysed by 6-phosphofructokinase 1: 129353106, pfkmb (129357666), pfkla (129361233), pfkpa (129364668), pfkma (129372395).
Step 4: D-Fructose 1,6-bisphosphate <=> Glycerone phosphate + D-Glyceraldehyde 3-phosphate (R01068, EC 4.1.2.13). Catalysed by fructose-bisphosphate aldolase, class I: aldob (129362747), aldocb (129368738), aldoca (129369974), aldoab (129377668).
Step 5: Glycerone phosphate <=> D-Glyceraldehyde 3-phosphate. D-Glyceraldehyde 3-phosphate <=> Glycerone phosphate (R01015, EC 5.3.1.1). Catalysed by triosephosphate isomerase (TIM): tpi1b (129371287), 129375803.
Step 6: D-Glyceraldehyde 3-phosphate <=> 3-Phospho-D-glyceroyl phosphate. D-Glyceraldehyde 3-phosphate + Orthophosphate + NAD+ <=> 3-Phospho-D-glyceroyl phosphate + NADH + H+ (R01061, EC 1.2.1.12). Catalysed by glyceraldehyde 3-phosphate dehydrogenase (phosphorylating): gapdh (129371185), 129375834; glyceraldehyde-3-phosphate dehydrogenase (phosphorylating), spermatogenic: gapdhs (129367518).
Step 7: 3-Phospho-D-glyceroyl phosphate <=> 3-Phospho-D-glycerate. ATP + 3-Phospho-D-glycerate <=> ADP + 3-Phospho-D-glyceroyl phosphate (R01512, EC 2.7.2.3). Catalysed by phosphoglycerate kinase: 129356312, 129373582.
Step 8: 3-Phospho-D-glycerate <=> 2-Phospho-D-glycerate. 2-Phospho-D-glycerate <=> 3-Phospho-D-glycerate (R01518, EC 5.4.2.11). Catalysed by 2,3-bisphosphoglycerate-dependent phosphoglycerate mutase: 129359889, pgam2 (129366276), pgam1b (129367333); bisphosphoglycerate/phosphoglycerate mutase: bpgm (129360473).
Step 9: 2-Phospho-D-glycerate <=> Phosphoenolpyruvate. 2-Phospho-D-glycerate <=> Phosphoenolpyruvate + H2O (R00658, EC 4.2.1.11). Catalysed by enolase 1/2/3: eno1b (129354035), eno1a (129372450), 129375802, 129376677; enolase 4: eno4 (129359890).
Step 10: Phosphoenolpyruvate <=> Pyruvate. ATP + Pyruvate <=> ADP + Phosphoenolpyruvate (R00200, EC 2.7.1.40). Catalysed by pyruvate kinase: pkma (129364004), pkmb (129364014), pklr (129371108).

Reaction sequence 8 (genes listed for only part of it):
Step 1: 5-Phospho-alpha-D-ribose 1-diphosphate + L-Glutamine <=> 5-Phosphoribosylamine. 5-Phosphoribosylamine + Diphosphate + L-Glutamate <=> L-Glutamine + 5-Phospho-alpha-D-ribose 1-diphosphate + H2O (R01072, EC 2.4.2.14). Catalysed by amidophosphoribosyltransferase: ppat (129369820).
Step 2: 5-Phosphoribosylamine <=> 5'-Phosphoribosylglycinamide. ATP + 5-Phosphoribosylamine + Glycine <=> ADP + Orthophosphate + 5'-Phosphoribosylglycinamide (R04144, EC 6.3.4.13). Catalysed by phosphoribosylamine--glycine ligase / phosphoribosylglycinamide formyltransferase / phosphoribosylformylglycinamidine cyclo-ligase: 129353818.
Step 3: 5'-Phosphoribosylglycinamide <=> 5'-Phosphoribosyl-N-formylglycinamide. 10-Formyltetrahydrofolate + 5'-Phosphoribosylglycinamide <=> Tetrahydrofolate + 5'-Phosphoribosyl-N-formylglycinamide (R04325, EC 2.1.2.2). Catalysed by phosphoribosylamine--glycine ligase / phosphoribosylglycinamide formyltransferase / phosphoribosylformylglycinamidine cyclo-ligase: 129353818.
Step 4: 5'-Phosphoribosyl-N-formylglycinamide <=> 2-(Formamido)-N1-(5'-phosphoribosyl)acetamidine. ATP + 5'-Phosphoribosyl-N-formylglycinamide + L-Glutamine + H2O <=> ADP + Orthophosphate + 2-(Formamido)-N1-(5'-phosphoribosyl)acetamidine + L-Glutamate (R04463, EC 6.3.5.3). Catalysed by phosphoribosylformylglycinamidine synthase: pfas (129377629).
Step 5: 2-(Formamido)-N1-(5'-phosphoribosyl)acetamidine <=> Aminoimidazole ribotide. ATP + 2-(Formamido)-N1-(5'-phosphoribosyl)acetamidine <=> ADP + Orthophosphate + Aminoimidazole ribotide (R04208, EC 6.3.3.1). Catalysed by phosphoribosylamine--glycine ligase / phosphoribosylglycinamide formyltransferase / phosphoribosylformylglycinamidine cyclo-ligase: 129353818.
Step 6: Aminoimidazole ribotide <=> 5-Carboxyamino-1-(5-phospho-D-ribosyl)imidazole. Reaction R07404. No gene is listed for this step.
Step 7: 5-Carboxyamino-1-(5-phospho-D-ribosyl)imidazole <=> 1-(5-Phospho-D-ribosyl)-5-amino-4-imidazolecarboxylate. Reaction R07405. No gene is listed for this step.
  Alternative to steps 6-7: Aminoimidazole ribotide <=> 1-(5-Phospho-D-ribosyl)-5-amino-4-imidazolecarboxylate. 1-(5-Phospho-D-ribosyl)-5-amino-4-imidazolecarboxylate <=> Aminoimidazole ribotide + CO2 (R04209, EC 4.1.1.21). Catalysed by phosphoribosylaminoimidazole carboxylase / phosphoribosylaminoimidazole-succinocarboxamide synthase: paics (129369792).
Step 8: 1-(5-Phospho-D-ribosyl)-5-amino-4-imidazolecarboxylate <=> 1-(5'-Phosphoribosyl)-5-amino-4-(N-succinocarboxamide)-imidazole. ATP + 1-(5-Phospho-D-ribosyl)-5-amino-4-imidazolecarboxylate + L-Aspartate <=> ADP + Orthophosphate + 1-(5'-Phosphoribosyl)-5-amino-4-(N-succinocarboxamide)-imidazole (R04591, EC 6.3.2.6). Catalysed by phosphoribosylaminoimidazole carboxylase / phosphoribosylaminoimidazole-succinocarboxamide synthase: paics.
Step 9: 1-(5'-Phosphoribosyl)-5-amino-4-(N-succinocarboxamide)-imidazole <=> 1-(5'-Phosphoribosyl)-5-amino-4-imidazolecarboxamide. 1-(5'-Phosphoribosyl)-5-amino-4-(N-succinocarboxamide)-imidazole <=> Fumarate + 1-(5'-Phosphoribosyl)-5-amino-4-imidazolecarboxamide (R04559, EC 4.3.2.2). Catalysed by adenylosuccinate lyase: adsl (129363911).
Step 10: 1-(5'-Phosphoribosyl)-5-amino-4-imidazolecarboxamide <=> 1-(5'-Phosphoribosyl)-5-formamido-4-imidazolecarboxamide. 10-Formyltetrahydrofolate + 1-(5'-Phosphoribosyl)-5-amino-4-imidazolecarboxamide <=> Tetrahydrofolate + 1-(5'-Phosphoribosyl)-5-formamido-4-imidazolecarboxamide (R04560, EC 2.1.2.3). Catalysed by phosphoribosylaminoimidazolecarboxamide formyltransferase / IMP cyclohydrolase: atic (129369455).
Step 11: 1-(5'-Phosphoribosyl)-5-formamido-4-imidazolecarboxamide <=> IMP. IMP + H2O <=> 1-(5'-Phosphoribosyl)-5-formamido-4-imidazolecarboxamide (R01127, EC 3.5.4.10). Catalysed by phosphoribosylaminoimidazolecarboxamide formyltransferase / IMP cyclohydrolase: atic.

Reaction sequence 9:
Step 1: L-Lysine <=> N6-(L-1,3-Dicarboxypropyl)-L-lysine. N6-(L-1,3-Dicarboxypropyl)-L-lysine + NADP+ + H2O <=> L-Lysine + 2-Oxoglutarate + NADPH + H+ (R00716, EC 1.5.1.8). Catalysed by alpha-aminoadipic semialdehyde synthase: aass (129355816).
Step 2: N6-(L-1,3-Dicarboxypropyl)-L-lysine <=> L-2-Aminoadipate 6-semialdehyde. N6-(L-1,3-Dicarboxypropyl)-L-lysine + NAD+ + H2O <=> L-Glutamate + L-2-Aminoadipate 6-semialdehyde + NADH + H+ (R02313, EC 1.5.1.9). Catalysed by alpha-aminoadipic semialdehyde synthase: aass.
Step 3: L-2-Aminoadipate 6-semialdehyde <=> L-2-Aminoadipate. L-2-Aminoadipate 6-semialdehyde + NAD+ + H2O <=> L-2-Aminoadipate + NADH + H+ (R03102, EC 1.2.1.31). Catalysed by aldehyde dehydrogenase family 7 member A1: aldh7a1 (129373137). Alternatively: L-2-Aminoadipate 6-semialdehyde + NADP+ + H2O <=> L-2-Aminoadipate + NADPH + H+ (R03103, EC 1.2.1.31). Catalysed by aldehyde dehydrogenase family 7 member A1: aldh7a1.
Step 4: L-2-Aminoadipate <=> 2-Oxoadipate. L-2-Aminoadipate + 2-Oxoglutarate <=> 2-Oxoadipate + L-Glutamate (R01939, EC 2.6.1.39). Catalysed by kynurenine/2-aminoadipate aminotransferase: aadat (129379466).
Step 5: 2-Oxoadipate + Enzyme N6-(lipoyl)lysine => [Dihydrolipoyllysine-residue succinyltransferase] S-glutaryldihydrolipoyllysine. 2-Oxoadipate + Enzyme N6-(lipoyl)lysine <=> [Dihydrolipoyllysine-residue succinyltransferase] S-glutaryldihydrolipoyllysine + CO2 (R01940, EC 1.2.4.-). Catalysed by 2-oxoadipate dehydrogenase E1 component: 129365200, dhtkd1 (129366208). Alternatively: 2-Oxoadipate + Thiamin diphosphate <=> 4-Carboxy-1-hydroxybutyryl-ThPP + CO2 (R13166, EC 1.2.4.-). Catalysed by 2-oxoadipate dehydrogenase E1 component: 129365200, dhtkd1. Then: 4-Carboxy-1-hydroxybutyryl-ThPP + Enzyme N6-(lipoyl)lysine <=> [Dihydrolipoyllysine-residue succinyltransferase] S-glutaryldihydrolipoyllysine + Thiamin diphosphate (R13167, EC 1.2.4.-). Catalysed by 2-oxoadipate dehydrogenase E1 component: 129365200, dhtkd1.
Step 6: [Dihydrolipoyllysine-residue succinyltransferase] S-glutaryldihydrolipoyllysine => Glutaryl-CoA. Glutaryl-CoA + Enzyme N6-(dihydrolipoyl)lysine <=> CoA + [Dihydrolipoyllysine-residue succinyltransferase] S-glutaryldihydrolipoyllysine (R02571, EC 2.3.1.61). Catalysed by 2-oxoglutarate dehydrogenase E2 component (dihydrolipoamide succinyltransferase): 129351169, dlst.
  Alternative to steps 5-6: 2-Oxoadipate <=> Glutaryl-CoA. 2-Oxoadipate + CoA + NAD+ <=> Glutaryl-CoA + CO2 + NADH + H+ (R01933, EC 1.2.1.-). Catalysed by dihydrolipoyl dehydrogenase: dldh; 2-oxoglutarate dehydrogenase E2 component (dihydrolipoamide succinyltransferase): 129351169, dlst; 2-oxoadipate dehydrogenase E1 component: 129365200, dhtkd1.
Step 7: New starting compound: Enzyme N6-(dihydrolipoyl)lysine <=> Enzyme N6-(lipoyl)lysine. Reaction R07618 (dldh), as in step 6 of reaction sequence 6.
Step 8: From the product of step 6: Glutaryl-CoA <=> Crotonoyl-CoA. Glutaryl-CoA + Electron-transferring flavoprotein <=> Crotonoyl-CoA + Reduced electron-transferring flavoprotein + CO2 (R02488, EC 1.3.8.6). Catalysed by glutaryl-CoA dehydrogenase: 129363888, 129367285.
Step 9: Crotonoyl-CoA <=> (S)-3-Hydroxybutanoyl-CoA. Reaction R03026 (echs1, ehhadh, hadhab), as in step 26 of reaction sequence 2.
Step 10: (S)-3-Hydroxybutanoyl-CoA <=> Acetoacetyl-CoA. Reaction R01975 (hadh, ehhadh), as in step 27 of reaction sequence 2.

Reaction sequence 10 (genes listed for only part of it):
Step 1: L-Methionine <=> S-Adenosyl-L-methionine. Orthophosphate + Diphosphate + S-Adenosyl-L-methionine <=> ATP + L-Methionine + H2O (R00177, EC 2.5.1.6). Catalysed by S-adenosylmethionine synthetase: mat1a (129359910), mat2aa (129366326), mat2b (129370623), mat2ab (129371973), mat2al (129374333).
Step 2: S-Adenosyl-L-methionine <=> S-Adenosylmethioninamine. S-Adenosyl-L-methionine + H+ <=> S-Adenosylmethioninamine + CO2 (R00178, EC 4.1.1.50). Catalysed by S-adenosylmethionine decarboxylase: amd1 (129369196).
Step 3: S-Adenosylmethioninamine <=> 5'-Methylthioadenosine. S-Adenosylmethioninamine + Putrescine <=> 5'-Methylthioadenosine + Spermidine (R01920, EC 2.5.1.16). Catalysed by spermidine synthase: srm (129372229).
Step 4: 5'-Methylthioadenosine <=> 5-Methylthio-D-ribose. Reaction R01401. No gene is listed for this step.
Step 5: 5-Methylthio-D-ribose <=> S-Methyl-5-thio-D-ribose 1-phosphate. Reaction R04143. No gene is listed for this step.
  Alternative to steps 4-5: 5'-Methylthioadenosine <=> S-Methyl-5-thio-D-ribose 1-phosphate. 5'-Methylthioadenosine + Orthophosphate <=> Adenine + S-Methyl-5-thio-D-ribose 1-phosphate (R01402, EC 2.4.2.28). Catalysed by 5'-methylthioadenosine phosphorylase: mtap (129367214); purine-nucleoside/S-methyl-5'-thioadenosine phosphorylase / adenosine deaminase: 129361240, 129379255.
Step 6: S-Methyl-5-thio-D-ribose 1-phosphate <=> S-Methyl-5-thio-D-ribulose 1-phosphate (R04420, EC 5.3.1.23). Catalysed by methylthioribose-1-phosphate isomerase: mri1 (129366842).
Step 7: S-Methyl-5-thio-D-ribulose 1-phosphate <=> 2,3-Diketo-5-methylthiopentyl-1-phosphate. S-Methyl-5-thio-D-ribulose 1-phosphate <=> 2,3-Diketo-5-methylthiopentyl-1-phosphate + H2O (R07392, EC 4.2.1.109). Catalysed by methylthioribulose-1-phosphate dehydratase: apip (129364408).
Step 8: 2,3-Diketo-5-methylthiopentyl-1-phosphate <=> 2-Hydroxy-3-keto-5-methylthiopentenyl-1-phosphate. Reaction R07393. No gene is listed for this step.
Step 9: 2-Hydroxy-3-keto-5-methylthiopentenyl-1-phosphate <=> 1,2-Dihydroxy-5-(methylthio)pent-1-en-3-one. Reaction R07394. No gene is listed for this step.
  Alternative to steps 8-9: 2,3-Diketo-5-methylthiopentyl-1-phosphate <=> 1,2-Dihydroxy-5-(methylthio)pent-1-en-3-one. 2,3-Diketo-5-methylthiopentyl-1-phosphate + H2O <=> 1,2-Dihydroxy-5-(methylthio)pent-1-en-3-one + Orthophosphate (R07395, EC 3.1.3.77). Catalysed by enolase-phosphatase E1: enoph1 (129374214).
Step 10: 1,2-Dihydroxy-5-(methylthio)pent-1-en-3-one <=> 4-Methylthio-2-oxobutanoic acid. 1,2-Dihydroxy-5-(methylthio)pent-1-en-3-one + Oxygen <=> 4-Methylthio-2-oxobutanoic acid + Formate (R07364, EC 1.13.11.54). Catalysed by 1,2-dihydroxy-3-keto-5-methylthiopentene dioxygenase: adi1 (129365231).
Step 11: 4-Methylthio-2-oxobutanoic acid <=> L-Methionine. 4-Methylthio-2-oxobutanoic acid + L-Glutamate <=> L-Methionine + 2-Oxoglutarate (R07396, EC 2.6.1.5). Catalysed by tyrosine aminotransferase: tat (129359982).

Reaction sequence 11:
Step 1: L-Leucine <=> 4-Methyl-2-oxopentanoate. L-Leucine + 2-Oxoglutarate <=> 4-Methyl-2-oxopentanoate + L-Glutamate (R01090, EC 2.6.1.42). Catalysed by branched-chain amino acid aminotransferase: bcat2 (129373745).
Step 2: 4-Methyl-2-oxopentanoate + Enzyme N6-(lipoyl)lysine => [Dihydrolipoyllysine-residue (2-methylpropanoyl)transferase] S-(3-methylbutanoyl)dihydrolipoyllysine. 4-Methyl-2-oxopentanoate + Thiamin diphosphate <=> 3-Methyl-1-hydroxybutyl-ThPP + CO2 (R07601, EC 1.2.4.4). Catalysed by 2-oxoisovalerate dehydrogenase E1 component subunit alpha: bckdha (129359212); 2-oxoisovalerate dehydrogenase E1 component subunit beta: bckdhb (129367648). Then: 3-Methyl-1-hydroxybutyl-ThPP + Enzyme N6-(lipoyl)lysine <=> [Dihydrolipoyllysine-residue (2-methylpropanoyl)transferase] S-(3-methylbutanoyl)dihydrolipoyllysine + Thiamin diphosphate (R07602, EC 1.2.4.4). Catalysed by 2-oxoisovalerate dehydrogenase E1 component subunit alpha: bckdha; 2-oxoisovalerate dehydrogenase E1 component subunit beta: bckdhb.
Step 3: [Dihydrolipoyllysine-residue (2-methylpropanoyl)transferase] S-(3-methylbutanoyl)dihydrolipoyllysine <=> 3-Methylbutanoyl-CoA + Enzyme N6-(dihydrolipoyl)lysine. 3-Methylbutanoyl-CoA + Enzyme N6-(dihydrolipoyl)lysine <=> CoA + [Dihydrolipoyllysine-residue (2-methylpropanoyl)transferase] S-(3-methylbutanoyl)dihydrolipoyllysine (R04097, EC 2.3.1.168). Catalysed by 2-oxoisovalerate dehydrogenase E2 component (dihydrolipoyl transacylase): dbt (129369642).
Step 4: Enzyme N6-(dihydrolipoyl)lysine <=> Enzyme N6-(lipoyl)lysine. Reaction R07618 (dldh), as in step 6 of reaction sequence 6.
Step 5: From the product of step 3: 3-Methylbutanoyl-CoA <=> 3-Methylcrotonyl-CoA. 3-Methylbutanoyl-CoA + FAD <=> 3-Methylcrotonyl-CoA + FADH2 (R04095, EC 1.3.8.4, 1.3.8.7). Catalysed by acyl-CoA dehydrogenase: acadm; isovaleryl-CoA dehydrogenase: ivd (129374816).
Step 6: 3-Methylcrotonyl-CoA <=> 3-Methylglutaconyl-CoA. ATP + 3-Methylcrotonyl-CoA + HCO3- <=> ADP + Orthophosphate + 3-Methylglutaconyl-CoA (R04138, EC 6.4.1.4). Catalysed by 3-methylcrotonyl-CoA carboxylase alpha subunit: mccc1 (129378148); 3-methylcrotonyl-CoA carboxylase beta subunit: si:ch211-198n5.11 (129351666), mccc2 (129365875).
Step 7: 3-Methylglutaconyl-CoA <=> (S)-3-Hydroxy-3-methylglutaryl-CoA. (S)-3-Hydroxy-3-methylglutaryl-CoA <=> 3-Methylglutaconyl-CoA + H2O (R02085, EC 4.2.1.18). Catalysed by methylglutaconyl-CoA hydratase: auh (129355350).
Step 8: (S)-3-Hydroxy-3-methylglutaryl-CoA <=> Acetoacetate. (S)-3-Hydroxy-3-methylglutaryl-CoA <=> Acetyl-CoA + Acetoacetate (R01360, EC 4.1.3.4). Catalysed by hydroxymethylglutaryl-CoA lyase: hmgcll1 (129360081), hmgcl (129365153).

Reaction sequence 12:
Step 1: Oxaloacetate <=> Phosphoenolpyruvate. GTP + Oxaloacetate <=> GDP + Phosphoenolpyruvate + CO2 (R00431, EC 4.1.1.32). Catalysed by phosphoenolpyruvate carboxykinase (GTP): pck2 (129364629), pck1 (129372846). Alternatively: ITP + Oxaloacetate <=> IDP + Phosphoenolpyruvate + CO2 (R00726, EC 4.1.1.32). Catalysed by phosphoenolpyruvate carboxykinase (GTP): pck2, pck1.
Step 2: Phosphoenolpyruvate <=> 2-Phospho-D-glycerate. Reaction R00658 (eno1b, eno1a, 129375802, 129376677, eno4), as in step 9 of reaction sequence 7.
Step 3: 2-Phospho-D-glycerate <=> 3-Phospho-D-glycerate. Reaction R01518 (129359889, pgam2, pgam1b, bpgm), as in step 8 of reaction sequence 7.
Step 4: 3-Phospho-D-glycerate <=> 3-Phospho-D-glyceroyl phosphate. Reaction R01512 (129356312, 129373582), as in step 7 of reaction sequence 7.
Step 5: 3-Phospho-D-glyceroyl phosphate <=> D-Glyceraldehyde 3-phosphate. Reaction R01061 (gapdh, 129375834, gapdhs), as in step 6 of reaction sequence 7.
Step 6: D-Glyceraldehyde 3-phosphate <=> Glycerone phosphate. Reaction R01015 (tpi1b, 129375803), as in step 5 of reaction sequence 7.
Step 7: Glycerone phosphate + D-Glyceraldehyde 3-phosphate <=> D-Fructose 1,6-bisphosphate. Reaction R01068 (aldob, aldocb, aldoca, aldoab), as in step 4 of reaction sequence 7.
Step 8: D-Fructose 1,6-bisphosphate <=> D-Fructose 6-phosphate. D-Fructose 1,6-bisphosphate + H2O <=> D-Fructose 6-phosphate + Orthophosphate (R00762, EC 3.1.3.11). Catalysed by fructose-1,6-bisphosphatase I: fbp2 (129365971), 129366263, fbp1b (129374256).

Reaction sequence 13:
Step 1: (GlcNAc)3 (Man)5 (Asn)1 <=> (GlcNAc)3 (Man)3 (Asn)1. G00013 + 2 H2O <=> G00014 + 2 alpha-D-Mannose (R05984, EC 3.2.1.114). Catalysed by alpha-mannosidase II: 129356208, 129356960, man2a2 (129361968).
Step 2: (GlcNAc)3 (Man)3 (Asn)1 <=> (GlcNAc)4 (Man)3 (Asn)1. UDP-N-acetyl-D-glucosamine + G00014 <=> UDP + G00015 (R05985, EC 2.4.1.143). Catalysed by alpha-1,6-mannosyl-glycoprotein beta-1,2-N-acetylglucosaminyltransferase: mgat2 (129369098), si:ch73-91k6.2 (129369189).
Step 3: (GlcNAc)4 (Man)3 (Asn)1 <=> (GlcNAc)5 (Man)3 (Asn)1. UDP-N-acetyl-D-glucosamine + G00015 <=> UDP + G00019 (R05986, EC 2.4.1.144). Catalysed by beta-1,4-mannosyl-glycoprotein beta-1,4-N-acetylglucosaminyltransferase: 129366909.
Step 4: From the product of step 2: (GlcNAc)4 (Man)3 (Asn)1 <=> (GlcNAc)5 (Man)3 (Asn)1. UDP-N-acetyl-D-glucosamine + G00015 <=> UDP + G00020 (R05987, EC 2.4.1.145). Catalysed by alpha-1,3-mannosylglycoprotein beta-1,4-N-acetylglucosaminyltransferase A/B: zgc:154054 (129353848), 129360620, mgat4a (129361131).
Step 5: (GlcNAc)5 (Man)3 (Asn)1 <=> (GlcNAc)6 (Man)3 (Asn)1. UDP-N-acetyl-D-glucosamine + G00020 <=> UDP + G00021 (R05991, EC 2.4.1.155). Catalysed by alpha-1,3(6)-mannosylglycoprotein beta-1,6-N-acetyl-glucosaminyltransferase: 129374487, mgat5 (129379039); mannosyl alpha-1,6-glycoprotein beta-1,6-N-acetyl-glucosaminyltransferase, isozyme B: mgat5b (129363650).
Step 6: (GlcNAc)6 (Man)3 (Asn)1 <=> (GlcNAc)7 (Man)3 (Asn)1. UDP-N-acetyl-D-glucosamine + G00021 <=> UDP + G00022 (R05992, EC 2.4.1.201). Catalysed by alpha-1,3-mannosylglycoprotein beta-1,4-N-acetylglucosaminyltransferase C: 129362013, zgc:101663 (129371691), mgat4c (129371984).
Step 7: From the product of step 2: (GlcNAc)4 (Man)3 (Asn)1 <=> Core fucose. GDP-L-fucose + G00015 <=> GDP + Core fucose (R05988, EC 2.4.1.68). Catalysed by glycoprotein 6-alpha-L-fucosyltransferase: fut8b (129375292).
Step 8: Core fucose <=> (Gal)2 (GlcNAc)4 (LFuc)1 (Man)3 (Asn)1. 2 UDP-D-galactose + Core fucose <=> 2 UDP + G00017 (R05989, EC 2.4.1.38). Catalysed by beta-1,4-galactosyltransferase 1: 129354330, 129354410, 129360294, 129364540, 129378948, 129378949; beta-1,4-galactosyltransferase 2: b4galt2 (129362022); beta-1,4-galactosyltransferase 3: 129351035, 129353575, b4galt3 (129372496).
Step 9: (Gal)2 (GlcNAc)4 (LFuc)1 (Man)3 (Asn)1 <=> DS 3. 2 CMP-N-acetylneuraminate + G00017 <=> 2 CMP + DS 3 (R05990, EC 2.4.3.1). Catalysed by beta-galactoside alpha-2,6-sialyltransferase (sialyltransferase 1): st6gal1 (129357361).

Reaction sequence 14:
Step 1: AMP <=> IMP. AMP + H2O <=> IMP + Ammonia (R00181, EC 3.5.4.6). Catalysed by AMP deaminase: 129354645, ampd1 (129354782), 129361769, ampd3a (129364157), ampd2b (129372455).
Step 2: IMP <=> Inosine. IMP + H2O <=> Inosine + Orthophosphate (R01126, EC 3.1.3.5). Catalysed by 5'-nucleotidase: nt5c2a (129359584), 129361903, 129365638, 129366363, nt5c2b (129366866), nt5c1bb (129375410), nt5c1aa (129376289), 129377518; 5'-nucleotidase: nt5e (129353642).
Step 3: From the substrate of step 1: AMP <=> Adenosine. AMP + H2O <=> Adenosine + Orthophosphate (R00183, EC 3.1.3.5). Catalysed by 5'-nucleotidase: nt5c2a, 129361903, 129365638, 129366363, nt5c2b, nt5c1bb, nt5c1aa, 129377518; 5'-nucleotidase: nt5e.
Step 4: Adenosine <=> Inosine. Adenosine + H2O <=> Inosine + Ammonia (R01560, EC 3.5.4.4). Catalysed by adenosine deaminase: ada (129377092); purine-nucleoside/S-methyl-5'-thioadenosine phosphorylase / adenosine deaminase: 129361240, 129379255; adenosine deaminase CECR1: 129355774, ada2b (129356814), 129364580.
Step 5: Inosine <=> Hypoxanthine. Inosine + Orthophosphate <=> Hypoxanthine + alpha-D-Ribose 1-phosphate (R01863, EC 2.4.2.1). Catalysed by purine-nucleoside phosphorylase: 129351013, 129355852, pnp6 (129361381), pnp4a (129372820), pnp5b (129378087), pnp5a (129379417); purine-nucleoside/S-methyl-5'-thioadenosine phosphorylase / adenosine deaminase: 129361240, 129379255.
Step 6: Hypoxanthine <=> Xanthine. Hypoxanthine + NAD+ + H2O <=> Xanthine + NADH + H+ (R01768, EC 1.17.1.4). Catalysed by xanthine dehydrogenase/oxidase: 129354677, 129354844. Alternatively: Hypoxanthine + Oxygen + H2O <=> Xanthine + Hydrogen peroxide (R01769, EC 1.17.3.2). Catalysed by xanthine dehydrogenase/oxidase: 129354677, 129354844.
Step 7: Xanthine <=> Urate. Xanthine + NAD+ + H2O <=> Urate + NADH + H+ (R02103, EC 1.17.1.4). Catalysed by xanthine dehydrogenase/oxidase: 129354677, 129354844. Alternatively: Xanthine + H2O + Oxygen <=> Urate + Hydrogen peroxide (R02107, EC 1.17.3.2). Catalysed by xanthine dehydrogenase/oxidase: 129354677, 129354844.

Reaction sequence 15:
Step 1: ADP <=> dADP. dADP + Thioredoxin disulfide + H2O <=> Thioredoxin + ADP (R02017, EC 1.17.4.1). Catalysed by ribonucleoside-diphosphate reductase subunit M1: 129368857, 129369968; ribonucleoside-diphosphate reductase subunit M2: 129354534, rrm2b (129375110).
Step 2: dADP <=> dATP. ATP + dADP <=> ADP + dATP (R01137, EC 2.7.4.6). Catalysed by nucleoside-diphosphate kinase: nme6 (129351208), nme7 (129351319), 129352244, nme4 (129363286), nme3 (129363306), 129373940; adenylate/nucleoside-diphosphate kinase: ak9 (129351182).
Step 3: New starting compound: GDP <=> dGDP. dGDP + Thioredoxin disulfide + H2O <=> GDP + Thioredoxin (R02019, EC 1.17.4.1). Catalysed by ribonucleoside-diphosphate reductase subunit M1: 129368857, 129369968; ribonucleoside-diphosphate reductase subunit M2: 129354534, rrm2b.
Step 4: dGDP <=> dGTP. ATP + dGDP <=> ADP + dGTP (R01857, EC 2.7.4.6). Catalysed by nucleoside-diphosphate kinase: nme6, nme7, 129352244, nme4, nme3, 129373940; adenylate/nucleoside-diphosphate kinase: ak9.
Step 5: New starting compound: CDP <=> dCDP. dCDP + Thioredoxin disulfide + H2O <=> Thioredoxin + CDP (R02024, EC 1.17.4.1). Catalysed by ribonucleoside-diphosphate reductase subunit M1: 129368857, 129369968; ribonucleoside-diphosphate reductase subunit M2: 129354534, rrm2b.
Step 6: dCDP <=> dCTP. ATP + dCDP <=> ADP + dCTP (R02326, EC 2.7.4.6). Catalysed by nucleoside-diphosphate kinase: nme6, nme7, 129352244, nme4, nme3, 129373940; adenylate/nucleoside-diphosphate kinase: ak9.
Step 7: New starting compound: UDP <=> dUDP. dUDP + Thioredoxin disulfide + H2O <=> Thioredoxin + UDP (R02018, EC 1.17.4.1). Catalysed by ribonucleoside-diphosphate reductase subunit M1: 129368857, 129369968; ribonucleoside-diphosphate reductase subunit M2: 129354534, rrm2b.
Step 8: dUDP <=> dUTP. ATP + dUDP <=> ADP + dUTP (R02331, EC 2.7.4.6). Catalysed by nucleoside-diphosphate kinase: nme6, nme7, 129352244, nme4, nme3, 129373940; adenylate/nucleoside-diphosphate kinase: ak9.

This pathway is Metabolic pathways - Poeciliopsis prolifica (blackstripe livebearer).
KEGG pathway pprl01100
